856.21 (emmamglass/PATHGENN): Arginine and proline metabolism
Organism: Fusobacterium varium
19 reactions and 24 genes.
The model file names no subsystems; reactions are grouped by the subsystem or pathway that their identifiers have in BiGG, VMH, KEGG or MetaCyc, so a group may be only a fragment of its pathway.
The model names genes by KEGG entries, such as fva:FV113G1_14890. These are probably homologs, not this organism's own genes.

reaction | equation | compartment | EC | gene rule | PMID
ARGDC | L-Arginine + H+ ⇌ CO2 + Agmatine | cytosol | 4.1.1.19 | fva:FV113G1_14890 or fva:FV113G1_26130 | -
1-pyrroline-5-carboxylate reductase | L-Proline + NADP ⇌ 1-Pyrroline-5-carboxylate + NADPH + 2 H+ | cytosol | 1.5.1.2 | ful:C4N20_04180 or fpla:A4U99_07255 | -
1-pyrroline-5-carboxylate reductase | NAD + L-Proline ⇌ NADH + 2 H+ + 1-Pyrroline-5-carboxylate | cytosol | 1.5.1.2 | ful:C4N20_04180 or fpla:A4U99_07255 | -
HPROa | trans-4-Hydroxy-L-proline + NAD ⇌ 3-Hydroxy-L-1-pyrroline-5-carboxylate + NADH + 2 H+ | cytosol | 1.5.1.2 | ful:C4N20_04180 or fpla:A4U99_07255 | -
L-hydroxyproline dehydrogenase (NADP) | NADP + trans-4-Hydroxy-L-proline ⇌ NADPH + 2 H+ + 3-Hydroxy-L-1-pyrroline-5-carboxylate | cytosol | 1.5.1.2 | ful:C4N20_04180 or fpla:A4U99_07255 | -
Urea-1-carboxylate amidohydrolase | Allophanate + H2O + 3 H+ → 2 CO2 + 2 NH3 | cytosol | 3.5.1.54 | ndp:E2C04_14660 | -
4-Guanidinobutanamide amidohydrolase | 4-Guanidinobutanamide + H2O → 4-Guanidinobutanoate + NH3 | cytosol | 3.5.1.4 | ful:C4N20_07140 or lagg:B0E33_10030 or vei:Veis_0353 | -
L-erythro-4-Hydroxyglutamate:2-oxoglutarate aminotransferase | (2S,4R)-2-amino-4-hydroxypentanedioate + 2-Oxoglutarate ⇌ (2R)-2-hydroxy-4-oxopentanedioate + L-Glutamate | cytosol | 2.6.1.1, 2.6.1.23 | eat:EAT1b_3021 or fva:FV113G1_10970 | -
Amino-Acid N-Acetyltransferase | Acetyl-CoA + L-Glutamate → N-Acetyl-L-glutamate + CoA + H+ | cytosol | 2.3.1.1 | amyy:YIM_42550 or dsy:DSY1415 or ral:Rumal_2082 | -
ATP-L-glutamate 5-phosphotransferase | ATP + L-Glutamate ⇌ L-Glutamyl 5-phosphate + ADP | cytosol | 2.7.2.11 | fva:FV113G1_09500 | -
Glutamate-5-Semialdehyde Dehydrogenase, Glyoxysome | NADPH + H+ + L-Glutamyl 5-phosphate → L-Glutamate5-semialdehyde + NADP + Phosphate | cytosol | 1.2.1.41 | fva:FV113G1_09510 | -
4-(Glutamylamino)butanoate amidohydrolase | gamma-Glutamyl-GABA + H2O ⇌ GABA + L-Glutamate | cytosol | 3.5.1.94 | vfl:AL536_14610 | -
Creatinine iminohydrolase | Creatinine + H2O + H+ ⇌ N-Methylhydantoin + NH3 | cytosol | 3.5.4.1, 3.5.4.21 | loki:Lokiarch_40350 or ful:C4N20_14410 | -
Creatinine amidohydrolase | Creatinine + H2O ⇌ Creatine | cytosol | 3.5.2.10 | crs:FQB35_12790 | -
N-acetyl-L-citrulline amidohydrolase | N-Acetyl-L-citrulline + H2O ⇌ Acetate + Citrulline | cytosol | 3.5.1.16 | pyn:PNA2_1763 | -
2-N-acetyl-L-ornithine amidohydrolase | N-Acetylornithine + H2O ⇌ Acetate + Ornithine | cytosol | 3.5.1.14, 3.5.1.16 | pyn:PNA2_1763 | -
Ornithine Decarboxylase | Ornithine + H+ → Putrescine + CO2 | cytosol | 4.1.1.17 | nsh:GXM_10276 | -
Acetyl-Coa:Putrescine N-Acetyltransferase | Acetyl-CoA + Putrescine → N-Acetylputrescine + CoA + H+ | cytosol | 2.3.1.57 | pln:Plano_2331 or bmyc:DJ92_5606 | -
Proline Racemase | L-Proline → D-Proline | cytosol | 5.1.1.4 | tlt:OCC_00387 | -